1-butanol autotrophic biosynthesis (engineered) in Flagellimonas algicola
Subsystem of Allomuricauda_algicola (AuReMe/HoloInteract), a genome-scale metabolic model of Flagellimonas algicola. It holds 4 reactions and 5 genes.

1. phosphopyruvate hydratase
   2-phospho-D-glycerate <-> phosphoenolpyruvate + H2O  (cytosol)
   Genes: FGG15_RS08390

2. pyruvate kinase
   H+ + phosphoenolpyruvate + ADP -> pyruvate + ATP  (cytosol)
   Genes: (FGG15_RS13720) or (FGG15_RS15260)

3. 2,3-bisphosphoglycerate-independent phosphoglycerate mutase
   2-phospho-D-glycerate <-> 3-phospho-D-glycerate  (cytosol)
   Genes: FGG15_RS16580

4. phosphoglycerate kinase
   3-phospho-D-glycerate + ATP <-> 3-phospho-D-glyceroyl phosphate + ADP  (cytosol)
   Genes: FGG15_RS12845